AGORA2 Streptococcus pneumoniae 5787 06: Nucleotide salvage pathway
Organism: Streptococcus pneumoniae 5787 06
4 reactions and 4 genes.

1. Adenine Phosphoribosyltransferase (ADPT), EC 2.4.2.7, 2.4.2.8
   Adenine + 5-Phospho-alpha-D-ribose 1-diphosphate -> AMP + Diphosphate  (cytosol)
   Genes: SPAR125_RS10430

2. Guanine Phosphoribosyltransferase (GUAPRT), EC 2.4.2.22, 2.4.2.7, 2.4.2.8
   Guanine + 5-Phospho-alpha-D-ribose 1-diphosphate -> GMP + Diphosphate  (cytosol)
   Genes: SPAR125_RS13960

3. Hypoxanthine Phosphoribosyltransferase (Hypoxanthine) (HXPRT), EC 2.4.2.8
   Hypoxanthine + 5-Phospho-alpha-D-ribose 1-diphosphate -> IMP + Diphosphate  (cytosol)
   Genes: SPAR125_RS13960

4. uracil phosphoribosyltransferase (UPPRT), EC 2.4.2.9
   5-Phospho-alpha-D-ribose 1-diphosphate + uracil -> Diphosphate + UMP  (cytosol)
   Genes: SPAR125_RS09095 and (SPAR125_RS09095 or SPAR125_RS06315)

Genes: SPAR125_RS10430, SPAR125_RS13960, SPAR125_RS09095, SPAR125_RS06315